One subsystem of CC (cumbof/muODE), a genome-scale metabolic model of an organism or community that the file does not name: 80 reactions and 8 genes.

- (R)-3-Hydroxybutanoyl-[acyl-carrier protein] → H2O + But-2-enoyl-[acyl-carrier protein] in the cytosol. (3R)-3-Hydroxybutanoyl-[acyl-carrier-protein] hydro-lyase (EC 4.2.1.59), no gene assigned. KEGG R04428; MetaNetX MNXR94886.
- H+ + NADPH + But-2-enoyl-[acyl-carrier protein] → NADP + Butyryl-ACP in the cytosol. Butyryl-[acyl-carrier protein]:malonyl-CoA C-acyltransferase(decarboxylating, oxoacyl- and enoyl-reducing and thioester-hydrolysing) (EC 1.3.1.10, 1.3.1.104, 1.3.1.39), encoded by CP102277_1_603. KEGG R04430; MetaNetX MNXR108884.
- H+ + Butyryl-ACP + Malonyl-acyl-carrierprotein- → CO2 + 3-Oxohexanoyl-[acp] + ACP in the cytosol. butyryl-[acyl-carrier protein]:malonyl-[acyl-carrier-protein] C-acyltransferase (decarboxylating) (EC 2.3.1.179, 2.3.1.41), encoded by CP102277_1_601 or CP102277_1_605 or CP102277_1_606. KEGG R04952; MetaNetX MNXR109245.
- NADP + D-3-Hydroxyhexanoyl-[acp] ⇌ H+ + NADPH + 3-Oxohexanoyl-[acp] in the cytosol. (3R)-3-Hydroxyhexanoyl-[acyl-carrier-protein]:NADP+ oxidoreductase (EC 1.1.1.100), encoded by CP102277_1_605. KEGG R04953; MetaNetX MNXR94952.
- (R)-3-Hydroxyacyl-[acyl-carrier protein] ⇌ H2O + But-2-enoyl-[acyl-carrier protein] in the cytosol. 3-hydroxyacyl-[acyl-carrier-protein] dehydratase (n-C4:0) (EC 4.2.1.59), no gene assigned.
- D-3-Hydroxyhexanoyl-[acp] ⇌ H2O + (2E)-Hexenoyl-[acp] in the cytosol. (3R)-3-Hydroxybutanoyl-[acyl-carrier-protein] hydro-lyase (EC 2.3.1.85, 2.3.1.86), encoded by CP102277_1_605. KEGG R04954; MetaNetX MNXR94887.
- H+ + NADPH + (2E)-Hexenoyl-[acp] → NADP + Hexanoyl-ACP in the cytosol. Hexanoyl-[acyl-carrier protein]:oxoacyl- and enoyl-reducing and thioester-hydrolysing) (EC 1.3.1.10, 1.3.1.104, 1.3.1.39), encoded by CP102277_1_603. KEGG R04956; MetaNetX MNXR109247.
- H+ + Hexanoyl-ACP + Malonyl-acyl-carrierprotein- → CO2 + 3-oxooctanoyl-acp + ACP in the cytosol. hexanoyl-[acyl-carrier protein]:malonyl-[acyl-carrier-protein] C-acyltransferase (decarboxylating) (EC 2.3.1.179, 2.3.1.41), encoded by CP102277_1_601 or CP102277_1_605 or CP102277_1_606. KEGG R04957; MetaNetX MNXR109248.
- NADP + (R)-3-Hydroxyoctanoyl-[acyl-carrier protein] ⇌ H+ + NADPH + 3-oxooctanoyl-acp in the cytosol. (3R)-3-Hydroxyoctanoyl-[acyl-carrier-protein]:NADP+ oxidoreductase (EC 1.1.1.100), encoded by CP102277_1_605. KEGG R04536; MetaNetX MNXR94953.
- R-3-hydroxypalmitoyl-acyl-carrierprotein- ⇌ H2O + (2E)-Hexadecenoyl-[acp] in the cytosol. (3R)-3-Hydroxypalmitoyl-[acyl-carrier-protein] hydro-lyase (EC 2.3.1.85, 2.3.1.86), encoded by CP102277_1_605. KEGG R04544; MetaNetX MNXR94881.
- H+ + NADPH + (2E)-Hexadecenoyl-[acp] → NADP + hexadecanoyl-acp in the cytosol. Hexadecanoyl-[acyl-carrier protein:malonyl-CoA C-acyltransferase(decarboxylating, oxoacyl- and enoyl-reducing and thioester-hydrolysing) (EC 1.3.1.10, 1.3.1.104, 1.3.1.39), encoded by CP102277_1_603. KEGG R04970; MetaNetX MNXR109259.
- H+ + NADPH + (2E)-Hexadecenoyl-[acp] ⇌ NADP + Palmitoyl-ACP in the cytosol. trans hexadecenoyl-[acp] reductase (NADPH, B-specific) (EC 1.3.1.10, 1.3.1.104, 1.3.1.39), encoded by CP102277_1_603.
- H+ + Malonyl-acyl-carrierprotein- + Palmitoyl-ACP → CO2 + ACP + 3-Oxooctadecanoyl-[acyl-carrier protein] in the cytosol. 3-oxoacyl-[acyl-carrier-protein] synthase (n-C18:0) (EC 2.3.1.179, 2.3.1.41), encoded by CP102277_1_606.
- H+ + NADPH + 3-Oxooctadecanoyl-[acyl-carrier protein] ⇌ NADP + R-3-Hydroxyoctadecanoyl-acyl-carrierprotein- in the cytosol. 3-oxoacyl-[acyl-carrier-protein] reductase (n-C18:0) (EC 1.1.1.100), encoded by CP102277_1_605.
- R-3-Hydroxyoctadecanoyl-acyl-carrierprotein- → H2O + trans-octadec-2-enoyl-[acyl-carrier protein] in the cytosol. 3-hydroxyacyl-[acyl-carrier-protein] dehydratase (n-C18:0) (EC 4.2.1.59), no gene assigned. KEGG R07764; MetaNetX MNXR94883.
- (R)-3-Hydroxyoctanoyl-[acyl-carrier protein] → H2O + (2E)-Octenoyl-[acp] in the cytosol. (3R)-3-Hydroxybutanoyl-[acyl-carrier-protein] hydro-lyase (EC 2.3.1.85, 2.3.1.86), encoded by CP102277_1_605. KEGG R04537; MetaNetX MNXR94888.
- H+ + NADPH + (2E)-Octenoyl-[acp] → NADP + Octanoyl-ACP in the cytosol. Octanoyl-[acyl-carrier protein]:malonyl-CoA C-acyltransferase(decarboxylating, oxoacyl- and enoyl-reducing and thioester-hydrolysing) (EC 1.3.1.10, 1.3.1.104, 1.3.1.39), encoded by CP102277_1_603. KEGG R04959; MetaNetX MNXR109250.
- H+ + Octanoyl-ACP + Malonyl-acyl-carrierprotein- → CO2 + 3-oxodecanoyl-acp + ACP in the cytosol. Octanoyl-[acyl-carrier protein]:malonyl-[acyl-carrier-protein] C-acyltransferase (decarboxylating) (EC 2.3.1.179, 2.3.1.41), encoded by CP102277_1_601 or CP102277_1_605 or CP102277_1_606. KEGG R04960; MetaNetX MNXR109251.
- H+ + NADPH + 3-oxodecanoyl-acp → NADP + (R)-3-Hydroxydecanoyl-[acyl-carrier protein] in the cytosol. (3R)-3-Hydroxydecanoyl-[acyl-carrier-protein]:NADP+ oxidoreductase (EC 1.1.1.100), encoded by CP102277_1_605. KEGG R04534; MetaNetX MNXR94941.
- (R)-3-Hydroxydecanoyl-[acyl-carrier protein] ⇌ H2O + (2E)-Decenoyl-[acp] in the cytosol. (3R)-3-Hydroxybutanoyl-[acyl-carrier-protein] hydro-lyase (EC 2.3.1.85, 2.3.1.86), encoded by CP102277_1_605. KEGG R04535; MetaNetX MNXR94876.
- H+ + NADPH + (2E)-Decenoyl-[acp] → NADP + Decanoyl-ACP in the cytosol. Decanoyl-[acyl-carrier protein]:malonyl-CoA C-acyltransferase(decarboxylating, oxoacyl- and enoyl-reducing and thioester-hydrolysing) (EC 1.3.1.10, 1.3.1.104, 1.3.1.39), encoded by CP102277_1_603. KEGG R04962; MetaNetX MNXR109253.
- H+ + Decanoyl-ACP + Malonyl-acyl-carrierprotein- → CO2 + 3-oxododecanoyl-acp + ACP in the cytosol. Decanoyl-[acyl-carrier protein]:malonyl-[acyl-carrier-protein] C-acyltransferase (decarboxylating) (EC 2.3.1.179, 2.3.1.41), encoded by CP102277_1_601 or CP102277_1_605 or CP102277_1_606. KEGG R04963; MetaNetX MNXR109254.
- NADP + D-3-Hydroxydodecanoyl-[acp] ⇌ H+ + NADPH + 3-oxododecanoyl-acp in the cytosol. (3R)-3-Hydroxydodecanoyl-[acyl-carrier-protein]:NADP+ oxidoreductase (EC 1.1.1.100), encoded by CP102277_1_605. KEGG R04964; MetaNetX MNXR94942.
- H2O + Decanoyl-ACP → H+ + ACP + Decanoate in the cytosol. fatty-acyl-ACP hydrolase (EC 3.1.2.14), no gene assigned. KEGG R08158; MetaNetX MNXR111735.
- H2O + Octanoyl-ACP → H+ + ACP + octanoate in the cytosol. fatty-acyl-ACP hydrolase (EC 3.1.2.14), no gene assigned. KEGG R08157; MetaNetX MNXR111734.
- HMA ⇌ H2O + (2E)-Tetradecenoyl-[acp] in the cytosol. (3R)-3-Hydroxypalmitoyl-[acyl-carrier-protein] hydro-lyase (EC 2.3.1.85, 2.3.1.86), encoded by CP102277_1_605. KEGG R04568; MetaNetX MNXR94879.
- H+ + NADPH + (2E)-Tetradecenoyl-[acp] → NADP + Myristoyl-ACP in the cytosol. Tetradecanoyl-[acyl-carrier protein]:malonyl-CoA C-acyltransferase(decarboxylating, oxoacyl- and enoyl-reducing and thioester-hydrolysing) (EC 1.3.1.10, 1.3.1.104, 1.3.1.39), encoded by CP102277_1_603. KEGG R04967; MetaNetX MNXR109256.
- H+ + Myristoyl-ACP + Malonyl-acyl-carrierprotein- → CO2 + 3-oxohexadecanoyl-acp + ACP in the cytosol. Tetradecanoyl-[acyl-carrier protein]:malonyl-[acyl-carrier-protein] C-acyltransferase (decarboxylating) (EC 2.3.1.179, 2.3.1.41), encoded by CP102277_1_601 or CP102277_1_605 or CP102277_1_606. KEGG R04968; MetaNetX MNXR109257.
- NADP + R-3-hydroxypalmitoyl-acyl-carrierprotein- ⇌ H+ + NADPH + 3-oxohexadecanoyl-acp in the cytosol. (3R)-3-Hydroxypalmitoyl-[acyl-carrier-protein]:NADP+ oxidoreductase (EC 1.1.1.100), encoded by CP102277_1_605. KEGG R04543; MetaNetX MNXR94946.
- H2O + Myristoyl-ACP → H+ + ACP + Myristic acid in the cytosol. fatty-acyl-ACP hydrolase (EC 3.1.2.14), no gene assigned. KEGG R08159; MetaNetX MNXR111736.
- NADP + (R)-3-Hydroxybutanoyl-[acyl-carrier protein] ⇌ H+ + NADPH + Acetoacetyl-ACP in the cytosol. (3R)-3-Hydroxybutanoyl-[acyl-carrier protein]:NADP+ oxidoreductase (EC 1.1.1.100), encoded by CP102277_1_605. KEGG R04533; MetaNetX MNXR94951.
- NADP + HMA ⇌ H+ + NADPH + 3-oxotetradecanoyl-acp in the cytosol. (3R)-3-Hydroxytetradecanoyl-[acyl-carrier-protein]:NADP+ oxidoreductase (EC 1.1.1.100), encoded by CP102277_1_605. KEGG R04566; MetaNetX MNXR94944.
- H+ + Malonyl-acyl-carrierprotein- + Acetyl-ACP → CO2 + Acetoacetyl-ACP + ACP in the cytosol. Acyl-[acyl-carrier-protein]:malonyl-[acyl-carrier-protein] C-acyltransferase (decarboxylating) (EC 2.3.1.179, 2.3.1.41), encoded by CP102277_1_601 or CP102277_1_605 or CP102277_1_606. KEGG R04355; MetaNetX MNXR100912.
- H+ + NADPH + (2E)-Dodecenoyl-[acp] → NADP + Dodecanoyl-ACP in the cytosol. Dodecanoyl-[acyl-carrier protein]: malonyl-CoA C-acyltransferase(decarboxylating, oxoacyl- and enoyl-reducing and thioester-hydrolysing) (EC 1.3.1.10, 1.3.1.104, 1.3.1.39), encoded by CP102277_1_603. KEGG R04725; MetaNetX MNXR109081.
- H+ + Dodecanoyl-ACP + Malonyl-acyl-carrierprotein- → CO2 + 3-oxotetradecanoyl-acp + ACP in the cytosol. dodecanoyl-[acyl-carrier-protein]:malonyl-[acyl-carrier-protein] C-acyltransferase (decarboxylating) (EC 2.3.1.179, 2.3.1.41), encoded by CP102277_1_601 or CP102277_1_605 or CP102277_1_606. KEGG R04726; MetaNetX MNXR109082.
- H2O + Dodecanoyl-ACP → H+ + ACP + ddca in the cytosol. Dodecanoyl-[acyl-carrier-protein] hydrolase (EC 3.1.2.21), encoded by CP102277_1_1682 or CP102277_1_1992 or CP102277_1_2006 or CP102277_1_2355. KEGG R04014; MetaNetX MNXR108591.
- H+ + NADPH + 4-methyl-3-oxo-hexanoyl-ACP ⇌ NADP + 4-methyl-3-hydroxy-hexanoyl-ACP in the cytosol. 4-methyl-3-oxo-hexanoyl-ACP:NADP+ oxidoreductase (EC 1.1.1.100), encoded by CP102277_1_605.
- H+ + NADPH + 6-methyl-3-oxo-octanoyl-ACP ⇌ NADP + 6-methyl-3-hydroxy-octanoyl-ACP in the cytosol. 6-methyl-3-oxo-octanoyl-ACP:NADP+ oxidoreductase (EC 1.1.1.100), encoded by CP102277_1_605.
- H+ + NADPH + 8-methyl-3-oxo-decanoyl-ACP ⇌ NADP + 8-methyl-3-hydroxy-decanoyl-ACP in the cytosol. 8-methyl-3-oxo-decanoyl-ACP:NADP+ oxidoreductase (EC 1.1.1.100), encoded by CP102277_1_605.
- H+ + NADPH + 10-methyl-3-oxo-dodecanoyl-ACP ⇌ NADP + 10-methyl-3-hydroxy-dodecanoyl-ACP in the cytosol. 10-methyl-3-oxo-dodecanoyl-ACP:NADP+ oxidoreductase (EC 1.1.1.100), encoded by CP102277_1_605.
- H+ + NADPH + 12-methyl-3-oxo-tetra-decanoyl-ACP ⇌ NADP + 12-methyl-3-hydroxy-tetra-decanoyl-ACP in the cytosol. 12-methyl-3-oxo-tetra-decanoyl-ACP:NADP+ oxidoreductase (EC 1.1.1.100), encoded by CP102277_1_605.
- H+ + NADPH + 14-methyl-3-oxo-hexa-decanoyl-ACP ⇌ NADP + 14-methyl-3-hydroxy-hexa-decanoyl-ACP in the cytosol. 14-methyl-3-oxo-hexa-decanoyl-ACP:NADP+ oxidoreductase (EC 1.1.1.100), encoded by CP102277_1_605.
- H+ + NADPH + 5-methyl-3-oxo-hexanoyl-ACP ⇌ NADP + 5-methyl-3-hydroxy-hexanoyl-ACP in the cytosol. 5-methyl-3-oxo-hexanoyl-ACP:NADP+ oxidoreductase (EC 1.1.1.100), encoded by CP102277_1_605.
- H+ + NADPH + 7-methyl-3-oxo-octanoyl-ACP ⇌ NADP + 7-methyl-3-hydroxy-octanoyl-ACP in the cytosol. 7-methyl-3-oxo-octanoyl-ACP:NADP+ oxidoreductase (EC 1.1.1.100), encoded by CP102277_1_605.
- H+ + NADPH + 9-methyl-3-oxo-decanoyl-ACP ⇌ NADP + 9-methyl-3-hydroxy-decanoyl-ACP in the cytosol. 9-methyl-3-oxo-decanoyl-ACP:NADP+ oxidoreductase (EC 1.1.1.100), encoded by CP102277_1_605.
- H+ + NADPH + 11-methyl-3-oxo-dodecanoyl-ACP ⇌ NADP + 11-methyl-3-hydroxy-dodecanoyl-ACP in the cytosol. 11-methyl-3-oxo-dodecanoyl-ACP:NADP+ oxidoreductase (EC 1.1.1.100), encoded by CP102277_1_605.
- H+ + NADPH + 13-methyl-3-oxo-tetra-decanoyl-ACP ⇌ NADP + 13-methyl-3-hydroxy-tetra-decanoyl-ACP in the cytosol. 13-methyl-3-oxo-tetra-decanoyl-ACP:NADP+ oxidoreductase (EC 1.1.1.100), encoded by CP102277_1_605.
- H+ + NADPH + 15-methyl-3-oxo-hexa-decanoyl-ACP ⇌ NADP + 15-methyl-3-hydroxy-hexa-decanoyl-ACP in the cytosol. 15-methyl-3-oxo-hexa-decanoyl-ACP:NADP+ oxidoreductase (EC 1.1.1.100), encoded by CP102277_1_605.
- H+ + NADPH + 4-methyl-3-oxo-pentanoyl-ACP ⇌ NADP + 4-methyl-3-hydroxy-pentanoyl-ACP in the cytosol. 4-methyl-3-oxo-pentanoyl-ACP:NADP+ oxidoreductase (EC 1.1.1.100), encoded by CP102277_1_605.
- H+ + NADPH + 6-methyl-3-oxo-heptanoyl-ACP ⇌ NADP + 6-methyl-3-hydroxy-heptanoyl-ACP in the cytosol. 6-methyl-3-oxo-heptanoyl-ACP:NADP+ oxidoreductase (EC 1.1.1.100), encoded by CP102277_1_605.
- H+ + NADPH + 8-methyl-3-oxo-nonanoyl-ACP ⇌ NADP + 8-methyl-3-hydroxy-nonanoyl-ACP in the cytosol. 8-methyl-3-oxo-nonanoyl-ACP:NADP+ oxidoreductase (EC 1.1.1.100), encoded by CP102277_1_605.
- H+ + NADPH + 10-methyl-3-oxo-undecanoyl-ACP ⇌ NADP + 10-methyl-3-hydroxy-undecanoyl-ACP in the cytosol. 10-methyl-3-oxo-undecanoyl-ACP:NADP+ oxidoreductase (EC 1.1.1.100), encoded by CP102277_1_605.
- H+ + NADPH + 12-methyl-3-oxo-tridecanoyl-ACP ⇌ NADP + 12-methyl-3-hydroxy-tridecanoyl-ACP in the cytosol. 12-methyl-3-oxo-tridecanoyl-ACP:NADP+ oxidoreductase (EC 1.1.1.100), encoded by CP102277_1_605.
- H+ + NADPH + 14-methyl-3-oxo-pentadecanoyl-ACP ⇌ NADP + 14-methyl-3-hydroxy-pentadecanoyl-ACP in the cytosol. 14-methyl-3-oxo-pentadecanoyl-ACP:NADP+ oxidoreductase (EC 1.1.1.100), encoded by CP102277_1_605.
- H+ + NADPH + 3-Oxooctodecanoyl-ACP ⇌ NADP + 3-Hydroxyoctodecanoyl-ACP in the cytosol. 3-Hydroxyoctodecanoyl-ACP:NADP+ oxidoreductase (EC 1.1.1.100), encoded by CP102277_1_605.
- H+ + NADPH + trans-2,3-Dehydroacyl-[acyl-carrier protein] → NADP + Acyl-[acyl-carrier protein] in the cytosol. Acyl-[acyl-carrier protein]:NADP+ oxidoreductase (A-specific) (EC 1.3.1.10, 1.3.1.104, 1.3.1.39), encoded by CP102277_1_603. KEGG R01404; MetaNetX MNXR106971.
- R-3-hydroxypalmitoyl-acyl-carrierprotein- ⇌ H2O + 2-Hexadecenoyl-[acyl-carrier protein] in the cytosol. (3R)-3-Hydroxypalmitoyl-[acyl-carrier protein] hydro-lyase (EC 4.2.1.59), no gene assigned.
- H+ + Malonyl-acyl-carrierprotein- + cis-dec-3-enoyl-[acyl-carrier protein] → CO2 + ACP + 3-oxo-cis-dodec-5-enoyl-[acyl-carrier protein] in the cytosol. 3-oxoacyl-[acyl-carrier-protein] synthase (n-C12:1) (EC 2.3.1.179, 2.3.1.41), encoded by CP102277_1_606.
- H+ + NADPH + 3-oxo-cis-dodec-5-enoyl-[acyl-carrier protein] ⇌ NADP + (R)-3-hydroxy-cis-dodec-5-enoyl-[acyl-carrier protein] in the cytosol. 3-oxoacyl-[acyl-carrier-protein] reductase (n-C12:1) (EC 1.1.1.100), encoded by CP102277_1_605.
- (R)-3-hydroxy-cis-dodec-5-enoyl-[acyl-carrier protein] → H2O + trans-3-cis-5-dodecenoyl-[acyl-carrier protein] in the cytosol. 3-hydroxyacyl-[acyl-carrier-protein] dehydratase (n-C12:1) (EC 4.2.1.59), no gene assigned.
- H+ + NADPH + trans-3-cis-5-dodecenoyl-[acyl-carrier protein] ⇌ NADP + cis-dodec-5-enoyl-[acyl-carrier protein] in the cytosol. enoyl-[acyl-carrier-protein] reductase (NADPH) (n-C12:1) (EC 1.3.1.10, 1.3.1.104, 1.3.1.39), encoded by CP102277_1_603.
- H+ + Malonyl-acyl-carrierprotein- + cis-dodec-5-enoyl-[acyl-carrier protein] → CO2 + ACP + 3-oxo-cis-myristol-7-eoyl-[acyl-carrier protein] in the cytosol. 3-oxoacyl-[acyl-carrier-protein] synthase (n-C14:1) (EC 2.3.1.179, 2.3.1.41), encoded by CP102277_1_606.
- H+ + NADPH + 3-oxo-cis-myristol-7-eoyl-[acyl-carrier protein] ⇌ NADP + (R)-3-hydroxy-cis-myristol-7-eoyl-[acyl-carrier protein] in the cytosol. 3-oxoacyl-[acyl-carrier-protein] reductase (n-C14:1) (EC 1.1.1.100), encoded by CP102277_1_605.
- (R)-3-hydroxy-cis-myristol-7-eoyl-[acyl-carrier protein] → H2O + trans-3-cis-7-myristoleoyl-[acyl-carrier protein] in the cytosol. 3-hydroxyacyl-[acyl-carrier-protein] dehydratase (n-C14:1) (EC 4.2.1.59), no gene assigned.
- H+ + NADPH + trans-3-cis-7-myristoleoyl-[acyl-carrier protein] ⇌ NADP + Tetradecenoyl-ACP in the cytosol. enoyl-[acyl-carrier-protein] reductase (NADPH) (n-C14:1) (EC 1.3.1.10, 1.3.1.104, 1.3.1.39), encoded by CP102277_1_603.
- H+ + Malonyl-acyl-carrierprotein- + Tetradecenoyl-ACP → CO2 + ACP + 3-oxo-cis-palm-9-eoyl-[acyl-carrier protein] in the cytosol. 3-oxoacyl-[acyl-carrier-protein] synthase (n-C16:1) (EC 2.3.1.179, 2.3.1.41), encoded by CP102277_1_606.
- H+ + NADPH + 3-oxo-cis-palm-9-eoyl-[acyl-carrier protein] ⇌ NADP + (R)-3-hydroxy-cis-palm-9-eoyl-[acyl-carrier protein] in the cytosol. 3-oxoacyl-[acyl-carrier-protein] reductase (n-C16:1) (EC 1.1.1.100), encoded by CP102277_1_605.
- (R)-3-hydroxy-cis-palm-9-eoyl-[acyl-carrier protein] → H2O + trans-3-cis-9-palmitoleoyl-[acyl-carrier protein] in the cytosol. 3-hydroxyacyl-[acyl-carrier-protein] dehydratase (n-C16:1) (EC 4.2.1.59), no gene assigned.
- H+ + NADPH + trans-3-cis-9-palmitoleoyl-[acyl-carrier protein] ⇌ NADP + Hexadecenoyl-ACP in the cytosol. enoyl-[acyl-carrier-protein] reductase (NADPH) (n-C16:1) (EC 1.3.1.10, 1.3.1.104, 1.3.1.39), encoded by CP102277_1_603.
- H+ + Malonyl-acyl-carrierprotein- + Hexadecenoyl-ACP → CO2 + ACP + 3-oxo-cis-vacc-11-enoyl-[acyl-carrier protein] in the cytosol. 3-oxoacyl-[acyl-carrier-protein] synthase (n-C18:1) (EC 2.3.1.179, 2.3.1.41), encoded by CP102277_1_606.
- H+ + NADPH + 3-oxo-cis-vacc-11-enoyl-[acyl-carrier protein] ⇌ NADP + (R)-3-hydroxy-cis-vacc-11-enoyl-[acyl-carrier protein] in the cytosol. 3-oxoacyl-[acyl-carrier-protein] reductase (n-C18:1) (EC 1.1.1.100), encoded by CP102277_1_605.
- (R)-3-hydroxy-cis-vacc-11-enoyl-[acyl-carrier protein] → H2O + trans-3-cis-11-vacceoyl-[acyl-carrier protein] in the cytosol. 3-hydroxyacyl-[acyl-carrier-protein] dehydratase (n-C18:1) (EC 4.2.1.59), no gene assigned.
- H+ + NADPH + trans-3-cis-11-vacceoyl-[acyl-carrier protein] ⇌ NADP + Octadecenoyl-ACP in the cytosol. enoyl-[acyl-carrier-protein] reductase (NADPH) (n-C18:1) (EC 1.3.1.10, 1.3.1.104, 1.3.1.39), encoded by CP102277_1_603.
- H2O + Octadecanoyl-ACP → H+ + ACP + ocdca in the cytosol. fatty-acyl-ACP hydrolase (EC 3.1.2.14), no gene assigned.
- 12 H+ + 8 NADPH + 4 Malonyl-acyl-carrierprotein- + Iso-C6:0 ACP → 4 H2O + 4 CO2 + 8 NADP + 4 ACP + Iso-C14:0 ACP in the cytosol. b-ketoacyl synthetase (Iso-C14:0) (EC 2.3.1.179, 2.3.1.41), encoded by CP102277_1_606.
- 12 H+ + 8 NADPH + 4 Malonyl-acyl-carrierprotein- + Iso-C7:0 ACP → 4 H2O + 4 CO2 + 8 NADP + 4 ACP + iso-C15:0 ACP in the cytosol. b-ketoacyl synthetase (Iso-C15:0) (EC 2.3.1.179, 2.3.1.41), encoded by CP102277_1_606.
- 15 H+ + 10 NADPH + 5 Malonyl-acyl-carrierprotein- + Fatty Acid (n-C5:0 ACP) → 5 H2O + 5 CO2 + 10 NADP + 5 ACP + pentadecanoyl-ACP (n-C15:0ACP) in the cytosol. b-ketoacyl synthetase (C15:0) (EC 2.3.1.179, 2.3.1.41), encoded by CP102277_1_606.
- 15 H+ + 10 NADPH + 5 Malonyl-acyl-carrierprotein- + Iso-C6:0 ACP → 5 H2O + 5 CO2 + 10 NADP + 5 ACP + Iso-C16:0 ACP in the cytosol. b-ketoacyl synthetase (Iso-C16:0) (EC 2.3.1.179, 2.3.1.41), encoded by CP102277_1_606.
- 18 H+ + 12 NADPH + 6 Malonyl-acyl-carrierprotein- + Fatty Acid (n-C5:0 ACP) → 6 H2O + 6 CO2 + 12 NADP + 6 ACP + heptadecanoyl-ACP (n-C17:0ACP) in the cytosol. b-ketoacyl synthetase (C17:0) (EC 2.3.1.179, 2.3.1.41), encoded by CP102277_1_606.
- H2O + Stearoyl-[acyl-carrier protein] → H+ + ACP + ocdca in the cytosol. RXN-9548 (EC 3.1.2.14), no gene assigned.

Genes: CP102277_1_605, CP102277_1_601, CP102277_1_606, CP102277_1_603, CP102277_1_1682, CP102277_1_1992, CP102277_1_2006, CP102277_1_2355

Subsystem: PWY-8279